De Novo Triacylglycerol Biosynthesis TG(20:3(5Z,8Z,11Z)/20:0/18:3(9Z,12Z,15Z)) (SMP0023063, PW023938)

Organism: Homo sapiens
Category: Metabolic

Reactions
1. NADH + Dihydroxyacetone phosphate + Hydrogen Ion => NAD + Glycerol 3-phosphate; enzyme: Glycerol-3-phosphate dehydrogenase [NAD(+)], cytoplasmic (GPD1)
2. Meadoyl-CoA + Glycerol 3-phosphate => Coenzyme A + LPA(20:3(5Z,8Z,11Z)/0:0); enzyme: Glycerol-3-phosphate acyltransferase 1, mitochondrial (GPAM)
3. Eicosanoyl-CoA + LPA(20:3(5Z,8Z,11Z)/0:0) => Coenzyme A + PA(20:3(5Z,8Z,11Z)/20:0); enzyme: 1-acyl-sn-glycerol-3-phosphate acyltransferase alpha (AGPAT1)
4. Water + PA(20:3(5Z,8Z,11Z)/20:0) => DG(20:3(5Z,8Z,11Z)/20:0/0:0) + Phosphate; enzyme: Phosphatidate phosphatase LPIN1 (LPIN1)
5. alpha-Linolenoyl-CoA + DG(20:3(5Z,8Z,11Z)/20:0/0:0) => Coenzyme A + TG(20:3(5Z,8Z,11Z)/20:0/18:3(9Z,12Z,15Z)); enzyme: Diacylglycerol O-acyltransferase 1 (DGAT1)

Linked pathways
Glycolysis via Dihydroxyacetone phosphate

Proteins
Glycerol-3-phosphate acyltransferase 1, mitochondrial (GPAM, Q9HCL2); Glycerol-3-phosphate dehydrogenase [NAD(+)], cytoplasmic (GPD1, P21695); 1-acyl-sn-glycerol-3-phosphate acyltransferase alpha (AGPAT1, Q99943); Diacylglycerol O-acyltransferase 1 (DGAT1, O75907); Phosphatidate phosphatase LPIN1 (LPIN1, Q14693)

Metabolites
Coenzyme A; DG(20:3(5Z,8Z,11Z)/20:0/0:0); Dihydroxyacetone phosphate; Eicosanoyl-CoA; Glycerol 3-phosphate; Hydrogen Ion; LPA(20:3(5Z,8Z,11Z)/0:0); Meadoyl-CoA; NAD; NADH; PA(20:3(5Z,8Z,11Z)/20:0); Phosphate; TG(20:3(5Z,8Z,11Z)/20:0/18:3(9Z,12Z,15Z)); Water; alpha-Linolenoyl-CoA

Description
A triglyceride (TG, triacylglycerol, TAG, or triacylglyceride) is an ester derived from glycerol and three fatty acids. Triglycerides are the main constituents of body fat in humans and other animals, as well as vegetable fat. They are also present in the blood to enable the bidirectional transference of adipose fat and blood glucose from the liver, and are a major component of human skin oils. (Wikipedia) De novo biosynthesis of triglycerides is also known as the phosphatidic acid pathway, and it is mainly associated with the liver and adipose tissue. All membrane-localized enzymes are coloured dark green in the image. First, dihydroxyacetone phosphate (or glycerone phosphate) from glycolysis is used by the cytosolic enzyme glycerol-3-phosphate dehydrogenase [NAD(+)] to synthesize sn-glycerol 3-phosphate. Second, the mitochondrial outer membrane enzyme glycerol-3-phosphate acyltransferase esterifies an acyl-group to the sn-1 position of sn-glycerol 3-phosphate to form 1-acyl-sn-glycerol 3-phosphate (lysophosphatidic acid or LPA). The next three steps are localized to the endoplasmic reticulum membrane. The enzyme 1-acyl-sn-glycerol-3-phosphate acyltransferase converts LPA into phosphatidic acid (1,2-diacyl-sn-glycerol 3-phosphate) by esterifying an acyl-group to the sn-2 position of the glycerol backbone. Next, magnesium-dependent phosphatidate phosphatase catalyzes the conversion of phosphatidic acid into diacylglycerol. Last, the enzyme diacylglycerol O-acyltransferase synthesizes triacylglycerol from diacylglycerol and a fatty acyl-CoA.

References
PMID 18238778, PMID 21873652, PMID 16214399, PMID 8944226, PMID 24549054, PMID 7772607, PMID 14702039, PMID 17974005